Cardiolipin Biosynthesis CL(22:6(4Z,7Z,10Z,13Z,16Z,19Z)/14:0/18:4(6Z,9Z,12Z,15Z)/22:5(4Z,7Z,10Z,13Z,16Z)) (SMP0230032)

Organism: Homo sapiens
Category: Metabolite Pathway / Metabolic

Description:
Cardiolipin (CL) is an important component of the inner mitochondrial membrane where it constitutes about 20% of the total lipid composition. It is essential for the optimal function of numerous enzymes that are involved in mitochondrial energy metabolism (Wikipedia). Cardiolipin biosynthesis occurs mainly in the mitochondria, but there also exists an alternative synthesis route for CDP-diacylglycerol that takes place in the endoplasmic reticulum. This second route may supplement this pathway. All membrane-localized enzymes are coloured dark green in the image. First, dihydroxyacetone phosphate (or glycerone phosphate) from glycolysis is used by the cytosolic enzyme glycerol-3-phosphate dehydrogenase [NAD(+)] to synthesize sn-glycerol 3-phosphate. Second, the mitochondrial outer membrane enzyme glycerol-3-phosphate acyltransferase esterifies an acyl-group to the sn-1 position of sn-glycerol 3-phosphate to form 1-acyl-sn-glycerol 3-phosphate (lysophosphatidic acid or LPA). Third, the enzyme 1-acyl-sn-glycerol-3-phosphate acyltransferase converts LPA into phosphatidic acid (PA or 1,2-diacyl-sn-glycerol 3-phosphate) by esterifying an acyl-group to the sn-2 position of the glycerol backbone. PA is then transferred to the inner mitochondrial membrane to continue cardiolipin synthesis. Fourth, magnesium-dependent phosphatidate cytidylyltransferase catalyzes the conversion of PA into CDP-diacylglycerol. Fifth, CDP-diacylglycerol--glycerol-3-phosphate 3-phosphatidyltransferase synthesizes phosphatidylglycerophosphate (PGP). Sixth, phosphatidylglycerophosphatase and protein-tyrosine phosphatase dephosphorylates PGP to form phosphatidylglycerol (PG). Last, cardiolipin synthase catalyzes the synthesis of cardiolipin by transferring a phosphatidyl group from a second CDP-diacylglycerol to PG. It requires a divalent metal cation cofactor.

Reactions among these elements:
1. Dihydroxyacetone phosphate + NADH => Glycerol 3-phosphate + NAD; catalyst: Glycerol-3-phosphate dehydrogenase [NAD(+)], cytoplasmic (GPD1)
2. Docosahexaenoyl-CoA + Glycerol 3-phosphate => Coenzyme A + LysoPA(22:6(4Z,7Z,10Z,13Z,16Z,19Z)/0:0); catalyst: Glycerol-3-phosphate acyltransferase (GPAM)

Proteins:
Glycerol-3-phosphate dehydrogenase [NAD(+)], cytoplasmic (GPD1, P21695); 1-Acyl-sn-glycerol-3-phosphate acyltransferase epsilon (AGPAT5, Q9NUQ2); Phosphatidate cytidylyltransferase 2 (CDS2, O95674); CDP-diacylglycerol--glycerol-3-phosphate 3-phosphatidyltransferase, mitochondrial (PGS1, Q32NB8); Phosphatidylglycerophosphatase and protein-tyrosine phosphatase 1 (PTPMT1, Q8WUK0); Cardiolipin synthase (CRLS1, Q9UJA2)

Metabolites:
Cytidine monophosphate; Cytidine triphosphate; Dihydroxyacetone phosphate; Docosahexaenoyl-CoA; Glycerol 3-phosphate; LysoPA(22:6(4Z,7Z,10Z,13Z,16Z,19Z)/0:0); NAD; NADH; PA(22:6(4Z,7Z,10Z,13Z,16Z,19Z)/14:0); PG(16:0/16:0); Tetradecanoyl-CoA 

References:
PMID 16678169, PMID 21173190, PMID 22409430, PMID 18238778, PMID 24549054, PMID 7772607, PMID 14702039, PMID 17974005